gluconeogenesis III in an organism or community that the file does not name
Subsystem of Leptolyngbya_sp.O-77 (paromita98/RECONSTRUCTION-OF-GENOME-SCALE-METABOLIC-MODEL), a genome-scale metabolic model of an organism or community that the file does not name. It holds 19 reactions and 13 genes.

1. (S)-malate:NAD+ oxidoreductase, EC 1.1.1.37
   NAD + L-Malate <-> H+ + NADH + Oxaloacetate  (cytosol)
   Genes: NZ_AP017367_1_4465484_4464633

2. 2-phospho-D-glycerate hydro-lyase (phosphoenolpyruvate-forming), EC 4.2.1.11
   2-Phospho-D-glycerate <-> H2O + Phosphoenolpyruvate  (cytosol)
   Genes: NZ_AP017367_1_1406654_1407637

3. D-Fructose-1,6-bisphosphate 1-phosphohydrolase, EC 3.1.3.11
   H2O + D-fructose-1,6-bisphosphate -> Phosphate + D-fructose-6-phosphate  (cytosol)
   Genes: NZ_AP017367_1_2869988_2868990 or NZ_AP017367_1_4187926_4188963

4. D-glucose-6-phosphate aldose-ketose-isomerase, EC 5.3.1.9
   D-glucose-6-phosphate <-> D-fructose-6-phosphate  (cytosol)
   Genes: NZ_AP017367_1_1253270_1251738

5. beta-D-Glucose 6-phosphate ketol-isomerase, EC 5.3.1.9
   beta-D-Glucose 6-phosphate <-> D-fructose-6-phosphate  (cytosol)
   Genes: NZ_AP017367_1_1253270_1251738

6. D-fructose-1,6-bisphosphate D-glyceraldehyde-3-phosphate-lyase (glycerone-phosphate-forming), EC 4.1.2.13, 4.1.2.7
   D-fructose-1,6-bisphosphate <-> Glycerone-phosphate + Glyceraldehyde3-phosphate  (cytosol)
   Genes: NZ_AP017367_1_614055_612979

7. D-glyceraldehyde-3-phosphate aldose-ketose-isomerase, EC 5.3.1.1
   Glyceraldehyde3-phosphate <-> Glycerone-phosphate  (cytosol)
   Genes: NZ_AP017367_1_3207865_3208584

8. Sedoheptulose 1,7-bisphosphate D-glyceraldehyde-3-phosphate-lyase, EC 4.1.2.13, 4.1.2.7
   Sedoheptulose 1,7-bisphosphate <-> Glycerone-phosphate + D-Erythrose4-phosphate  (cytosol)
   Genes: NZ_AP017367_1_614055_612979

9. D-Fructose 1-phosphate D-glyceraldehyde-3-phosphate-lyase, EC 4.1.2.13, 4.1.2.7
   D-fructose-1-phosphate <-> Glycerone-phosphate + D-Glyceraldehyde  (cytosol)
   Genes: NZ_AP017367_1_614055_612979

10. beta-D-fructose-1,6-bisphosphate D-glyceraldehyde-3-phosphate-lyase (glycerone-phosphate-forming), EC 4.1.2.13, 4.1.2.7
   1,6-di-O-phosphonato-beta-D-fructofuranose <-> Glycerone-phosphate + Glyceraldehyde3-phosphate  (cytosol)
   Genes: NZ_AP017367_1_614055_612979

11. D-Glyceraldehyde-3-phosphate:NAD+ oxidoreductase(phosphorylating), EC 1.2.1.12
   Phosphate + NAD + Glyceraldehyde3-phosphate <-> H+ + NADH + 1,3-Bisphospho-D-glycerate  (cytosol)
   Genes: NZ_AP017367_1_245737_246747 or NZ_AP017367_1_2917620_2918612 or NZ_AP017367_1_4434917_4433934

12. ATP:3-phospho-D-glycerate 1-phosphotransferase, EC 2.7.2.3
   3-Phosphoglycerate + ATP <-> ADP + 1,3-Bisphospho-D-glycerate  (cytosol)
   Genes: NZ_AP017367_1_3010563_3011777

13. 2,3-bisphospho-D-glycerate 2-phosphohydrolase, EC 5.4.2.11, 3.1.3.13
   H2O + DPG -> Phosphate + 2 H+ + 3-Phosphoglycerate  (cytosol)
   Genes: NZ_AP017367_1_5404072_5403413

14. 2-Phospho-D-glycerate 2,3-phosphomutase, EC 5.4.2.12
   2-Phospho-D-glycerate <-> 3-Phosphoglycerate  (cytosol)
   Genes: NZ_AP017367_1_1991916_1990384 or NZ_AP017367_1_5404072_5403413

15. alpha-D-Glucose 6-phosphate ketol-isomerase, EC 5.3.1.9
   D-glucose-6-phosphate <-> beta-D-Glucose 6-phosphate  (cytosol)
   Genes: NZ_AP017367_1_1253270_1251738

16. 3-Phospho-D-erythronate hydro-lyase, EC 4.2.1.11
   3-Phospho-D-erythronate <-> H2O + Phosphoenol-4-deoxy-3-tetrulosonate  (cytosol)
   Genes: NZ_AP017367_1_1406654_1407637

17. alpha-D-Glucose 6-phosphate ketol-isomerase, EC 5.3.1.9
   6-O-phosphonato-alpha-D-glucopyranose <-> 6-O-phosphonato-beta-D-fructofuranose  (cytosol)
   Genes: NZ_AP017367_1_1253270_1251738

18. beta-D-Fructose 1,6-bisphosphate 1-phosphohydrolase, EC 3.1.3.11
   H2O + 1,6-di-O-phosphonato-beta-D-fructofuranose -> Phosphate + 6-O-phosphonato-beta-D-fructofuranose  (cytosol)
   Genes: NZ_AP017367_1_2869988_2868990 or NZ_AP017367_1_4187926_4188963

19. Fructose-bisphosphatase, EC 3.1.3.11
   H2O + 1,6-di-O-phosphonato-beta-D-fructofuranose -> Phosphate + D-fructose-6-phosphate  (cytosol)
   Genes: NZ_AP017367_1_2869988_2868990 or NZ_AP017367_1_4187926_4188963